Peptide metabolism in Escherichia coli O104 H4 str 11 4404
Subsystem of AGORA2 Escherichia coli O104 H4 str 11 4404, a genome-scale metabolic model of Escherichia coli O104 H4 str 11 4404, version 2.01. It holds 18 reactions and 10 genes.

reaction | equation | compartment | EC | gene rule | PMID
ALAASP1c: Hydrolysis of L-alanyl-L-aspartate | L-alanyl-L-aspartate + Water ⇌ L-alanine + L-aspartate | cytosol | 3.4.11.23 | (WP_001018194.1 or EUHG_RS08745) or EUHG_RS10245 or EUHG_RS20355 or EUHG_RS04760 or EUHG_RS08285 or EUHG_RS05285 or (EUHG_RS19705 or WP_000133582.1) or (EUHG_RS09885 or EUHG_RS05285) | -
ALAGLN1c: Hydrolysis of L-alanyl-L-glutamine | L-alanyl-L-glutamine + Water ⇌ L-alanine + L-glutamine | cytosol | 3.4.11.23 | (WP_001018194.1 or EUHG_RS08745) or EUHG_RS10245 or EUHG_RS20355 or EUHG_RS04760 or EUHG_RS08285 or EUHG_RS05285 or (EUHG_RS19705 or WP_000133582.1) or (EUHG_RS09885 or EUHG_RS05285) | -
ALAGLU1c: Hydrolysis of L-alanyl-L-glutamate | L-alanyl-L-glutamate + Water ⇌ L-alanine + L-glutamate | cytosol | 3.4.11.23 | (WP_001018194.1 or EUHG_RS08745) or EUHG_RS10245 or EUHG_RS20355 or EUHG_RS04760 or EUHG_RS08285 or EUHG_RS05285 or (WP_000133582.1 or EUHG_RS19705) or (EUHG_RS09885 or EUHG_RS05285) | -
ALAGLY1c: Hydrolysis of L-alanylglycine | L-alanylglycine + Water ⇌ L-alanine + Glycine | cytosol | 3.4.11.23 | (WP_001018194.1 or EUHG_RS08745) or EUHG_RS10245 or EUHG_RS20355 or EUHG_RS04760 or EUHG_RS08285 or EUHG_RS05285 or (EUHG_RS19705 or WP_000133582.1) or (EUHG_RS05285 or EUHG_RS09885) | -
ALAHIS1c: Hydrolysis of L-alanyl-L-histidine | L-alanyl-L-histidine + Water ⇌ L-alanine + L-histidine | cytosol | 3.4.11.23 | (EUHG_RS08745 or WP_001018194.1) or EUHG_RS10245 or EUHG_RS20355 or EUHG_RS04760 or EUHG_RS08285 or EUHG_RS05285 or (WP_000133582.1 or EUHG_RS19705) or (EUHG_RS05285 or EUHG_RS09885) | -
ALALEU1c: Hydrolysis of L-alanyl-L-leucine | L-alanyl-L-leucine + Water ⇌ L-alanine + L-leucine | cytosol | 3.4.11.23 | (EUHG_RS08745 or WP_001018194.1) or EUHG_RS10245 or EUHG_RS20355 or EUHG_RS04760 or EUHG_RS08285 or EUHG_RS05285 or (EUHG_RS19705 or WP_000133582.1) or (EUHG_RS09885 or EUHG_RS05285) | -
ALATHR1c: Hydrolysis of L-alanyl-L-threonine | L-alanyl-L-threonine + Water ⇌ L-alanine + L-threonine | cytosol | 3.4.11.23 | (EUHG_RS08745 or WP_001018194.1) or EUHG_RS10245 or EUHG_RS20355 or EUHG_RS04760 or EUHG_RS08285 or EUHG_RS05285 or (EUHG_RS19705 or WP_000133582.1) or (EUHG_RS05285 or EUHG_RS09885) | -
METALA1c: Hydrolysis of L-methionyl-L-alanine | Water + L-methionyl-L-alanine ⇌ L-alanine + L-methionine | cytosol | 3.4.11.23 | (WP_001018194.1 or EUHG_RS08745) or EUHG_RS10245 or EUHG_RS20355 or EUHG_RS04760 or EUHG_RS08285 or EUHG_RS05285 or (EUHG_RS19705 or WP_000133582.1) or (EUHG_RS05285 or EUHG_RS09885) | -
GLYMET1c: Hydrolysis of Glycyl-L-methionine | Glycyl-L-methionine + Water ⇌ Glycine + L-methionine | cytosol | 3.4.11.23 | (EUHG_RS08745 or WP_001018194.1) or EUHG_RS10245 or EUHG_RS20355 or EUHG_RS04760 or EUHG_RS08285 or EUHG_RS05285 or (EUHG_RS19705 or WP_000133582.1) or (EUHG_RS05285 or EUHG_RS09885) | -
GLYASN1c: Hydrolysis of Glycyl-L-asparagine | Glycyl-L-asparagine + Water ⇌ L-asparagine + Glycine | cytosol | 3.4.11.23 | (WP_001018194.1 or EUHG_RS08745) or EUHG_RS10245 or EUHG_RS20355 or EUHG_RS04760 or EUHG_RS08285 or EUHG_RS05285 or (EUHG_RS19705 or WP_000133582.1) or (EUHG_RS05285 or EUHG_RS09885) | -
GLYASP1c: Hydrolysis of Glycyl-L-aspartate | Glycyl-L-aspartate + Water ⇌ L-aspartate + Glycine | cytosol | 3.4.11.23 | (EUHG_RS08745 or WP_001018194.1) or EUHG_RS10245 or EUHG_RS20355 or EUHG_RS04760 or EUHG_RS08285 or EUHG_RS05285 or (WP_000133582.1 or EUHG_RS19705) or (EUHG_RS09885 or EUHG_RS05285) | -
GLYGLN1c: Hydrolysis of Glycyl-L-glutamine | Glycyl-L-glutamine + Water ⇌ L-glutamine + Glycine | cytosol | 3.4.11.23 | (WP_001018194.1 or EUHG_RS08745) or EUHG_RS10245 or EUHG_RS20355 or EUHG_RS04760 or EUHG_RS08285 or EUHG_RS05285 or (WP_000133582.1 or EUHG_RS19705) or (EUHG_RS05285 or EUHG_RS09885) | -
GLYGLU1c: Hydrolysis of Glycyl-L-glutamate | Glycyl-L-glutamate + Water ⇌ L-glutamate + Glycine | cytosol | 3.4.11.23 | (WP_001018194.1 or EUHG_RS08745) or EUHG_RS10245 or EUHG_RS20355 or EUHG_RS04760 or EUHG_RS08285 or EUHG_RS05285 or (WP_000133582.1 or EUHG_RS19705) or (EUHG_RS09885 or EUHG_RS05285) | -
GLYLEUHYDROc: Hydrolysis of Glycylleucine | Glycylleucine + Water ⇌ Glycine + L-leucine | cytosol | 3.4.11.2 | (WP_001018194.1 or EUHG_RS08745) or EUHG_RS10245 or EUHG_RS20355 or EUHG_RS04760 or EUHG_RS08285 or EUHG_RS05285 or (EUHG_RS19705 or WP_000133582.1) or (EUHG_RS09885 or EUHG_RS05285) | -
GLYPHEHYc: Hydrolysis of Glycylphenylalanine | Glycylphenylalanine + Water ⇌ Glycine + L-phenylalanine | cytosol | 3.4.11.2 | (WP_001018194.1 or EUHG_RS08745) or EUHG_RS10245 or EUHG_RS20355 or EUHG_RS04760 or EUHG_RS08285 or EUHG_RS05285 or (EUHG_RS19705 or WP_000133582.1) or (EUHG_RS09885 or EUHG_RS05285) | -
GLYPROPRO1c: Hydrolysis of Prolylglycine | Glycylproline + Water ⇌ Glycine + L-proline | cytosol | 3.4.13.18 | (EUHG_RS08745 or WP_001018194.1) or EUHG_RS10245 or EUHG_RS20355 or EUHG_RS04760 or EUHG_RS08285 or EUHG_RS05285 or (WP_000133582.1 or EUHG_RS19705) or (EUHG_RS09885 or EUHG_RS05285) | -
GLYTYR1c: Hydrolysis of Glycyl-L-tyrosine | Glycyl-L-tyrosine + Water ⇌ Glycine + L-tyrosine | cytosol | 3.4.11.23 | (EUHG_RS08745 or WP_001018194.1) or EUHG_RS10245 or EUHG_RS20355 or EUHG_RS04760 or EUHG_RS08285 or EUHG_RS05285 or (WP_000133582.1 or EUHG_RS19705) or (EUHG_RS05285 or EUHG_RS09885) | -
AMPTASEGC: Gly-Cys aminopeptidase | Gly-Cys + Water → L-cysteine + Glycine | cytosol | - | (WP_001018194.1 or EUHG_RS08745) or EUHG_RS10245 or EUHG_RS20355 or EUHG_RS04760 or EUHG_RS08285 or EUHG_RS05285 or (WP_000133582.1 or EUHG_RS19705) or (EUHG_RS05285 or EUHG_RS09885) | -

Genes: WP_001018194.1, EUHG_RS08745, EUHG_RS10245, EUHG_RS20355, EUHG_RS04760, EUHG_RS08285, EUHG_RS05285, EUHG_RS19705, WP_000133582.1, EUHG_RS09885